# Metabolic pathways - Octadecabacter arcticus (part 7 of 8)
KEGG pathway oar01100
Organism: Octadecabacter arcticus (Prokaryotes > Bacteria > Alphaproteobacteria > Octadecabacter)
Projected from a reference pathway through KEGG orthologs, so not all of it need apply to this organism.

Further reactions
  UMP <=> Uridine. UMP + H2O <=> Uridine + Orthophosphate (R00963, EC 3.1.3.5). Catalysed by 5'/3'-nucleotidase: surE; 5'-nucleotidase / UDP-sugar diphosphatase: OA238_c32940.
  UMP <=> Uracil. UMP + Diphosphate <=> Uracil + 5-Phospho-alpha-D-ribose 1-diphosphate (R00966, EC 2.4.2.9). Catalysed by uracil phosphoribosyltransferase: upp (OA238_c33160).
  Thiamin diphosphate <=> Thiamin monophosphate. Thiamin diphosphate + H2O <=> Thiamin monophosphate + Orthophosphate (R00615, EC 3.6.1.-). Catalysed by ribosome biogenesis GTPase / thiamine phosphate phosphatase: OA238_c36250.
  Thiamin diphosphate <=> Thiamin triphosphate. Thiamin diphosphate + ADP <=> Thiamin triphosphate + AMP (R11319, EC 2.7.4.3). Catalysed by adenylate kinase: adk2.
  Inositol 1-phosphate <=> myo-Inositol. Inositol 1-phosphate + H2O <=> myo-Inositol + Orthophosphate (R01185, EC 3.1.3.25). Catalysed by myo-inositol-1(or 4)-monophosphatase: suhB, OA238_c41420.
  myo-Inositol <=> 2,4,6/3,5-Pentahydroxycyclohexanone. myo-Inositol + NAD+ <=> 2,4,6/3,5-Pentahydroxycyclohexanone + NADH + H+ (R01183, EC 1.1.1.18). Catalysed by myo-inositol 2-dehydrogenase / D-chiro-inositol 1-dehydrogenase: OA238_c15560, OA238_c15600, idhA (OA238_c34920).
  2,4,6/3,5-Pentahydroxycyclohexanone <=> 3D-3,5/4-Trihydroxycyclohexane-1,2-dione. 2,4,6/3,5-Pentahydroxycyclohexanone <=> 3D-3,5/4-Trihydroxycyclohexane-1,2-dione + H2O (R02782, EC 4.2.1.44). Catalysed by inosose dehydratase: OA238_c34850.
  3D-3,5/4-Trihydroxycyclohexane-1,2-dione <=> 5-Deoxy-D-glucuronate. 3D-3,5/4-Trihydroxycyclohexane-1,2-dione + H2O <=> 5-Deoxy-D-glucuronate (R08603, EC 3.7.1.22). Catalysed by 3D-(3,5/4)-trihydroxycyclohexane-1,2-dione acylhydrolase (decyclizing): iolD (OA238_c34870).
  5-Deoxy-D-glucuronate <=> 2-Deoxy-5-keto-D-gluconic acid (R08503, EC 5.3.1.30). Catalysed by 5-deoxy-glucuronate isomerase: iolB1 (OA238_c17180), iolB2 (OA238_c34900).
  2-Polyprenyl-6-methoxyphenol <=> 2-Polyprenyl-6-methoxy-1,4-benzoquinone. 2-Polyprenyl-6-methoxyphenol + Oxygen <=> 2-Polyprenyl-6-methoxy-1,4-benzoquinone + H2O (R08773, EC 1.14.13.-). Catalysed by 2-octaprenyl-6-methoxyphenol hydroxylase: OA238_c06190, OA238_c41070.
  2-Polyprenyl-6-methoxy-1,4-benzoquinone <=> 2-Polyprenyl-3-methyl-6-methoxy-1,4-benzoquinone. 2-Polyprenyl-6-methoxy-1,4-benzoquinone + S-Adenosyl-L-methionine <=> 2-Polyprenyl-3-methyl-6-methoxy-1,4-benzoquinone + S-Adenosyl-L-homocysteine (R08774). Catalysed by demethylmenaquinone methyltransferase / 2-methoxy-6-polyprenyl-1,4-benzoquinol methylase: ubiE.
  meso-2,6-Diaminoheptanedioate <=> UDP-N-acetylmuramoyl-L-alanyl-gamma-D-glutamyl-meso-2,6-diaminopimelate. ATP + UDP-N-acetylmuramoyl-L-alanyl-D-glutamate + meso-2,6-Diaminoheptanedioate <=> ADP + Orthophosphate + UDP-N-acetylmuramoyl-L-alanyl-gamma-D-glutamyl-meso-2,6-diaminopimelate (R02788, EC 6.3.2.13). Catalysed by UDP-N-acetylmuramoyl-L-alanyl-D-glutamate--2,6-diaminopimelate ligase: murE (OA238_c07800).
  UDP-N-acetylmuramoyl-L-alanyl-gamma-D-glutamyl-meso-2,6-diaminopimelate <=> UDP-N-acetylmuramoyl-L-alanyl-D-glutamyl-6-carboxy-L-lysyl-D-alanyl-D-alanine. ATP + UDP-N-acetylmuramoyl-L-alanyl-gamma-D-glutamyl-meso-2,6-diaminopimelate + D-Alanyl-D-alanine <=> ADP + Orthophosphate + UDP-N-acetylmuramoyl-L-alanyl-D-glutamyl-6-carboxy-L-lysyl-D-alanyl-D-alanine (R04617, EC 6.3.2.10). Catalysed by UDP-N-acetylmuramoyl-tripeptide--D-alanyl-D-alanine ligase: OA238_c07810.
  UDP-N-acetylmuramoyl-L-alanyl-D-glutamyl-6-carboxy-L-lysyl-D-alanyl-D-alanine <=> Undecaprenyl-diphospho-N-acetylmuramoyl-L-alanyl-D-glutamyl-meso-2,6-diaminopimeloyl-D-alanyl-D-alanine. UDP-N-acetylmuramoyl-L-alanyl-D-glutamyl-6-carboxy-L-lysyl-D-alanyl-D-alanine + di-trans,poly-cis-Undecaprenyl phosphate <=> UMP + Undecaprenyl-diphospho-N-acetylmuramoyl-L-alanyl-D-glutamyl-meso-2,6-diaminopimeloyl-D-alanyl-D-alanine (R05630, EC 2.7.8.13). Catalysed by phospho-N-acetylmuramoyl-pentapeptide-transferase: mraY (OA238_c07820).
  Undecaprenyl-diphospho-N-acetylmuramoyl-L-alanyl-D-glutamyl-meso-2,6-diaminopimeloyl-D-alanyl-D-alanine <=> Undecaprenyl-diphospho-N-acetylmuramoyl-(N-acetylglucosamine)-L-alanyl-D-glutamyl-meso-2,6-diaminopimeloyl-D-alanyl-D-alanine. Undecaprenyl-diphospho-N-acetylmuramoyl-L-alanyl-D-glutamyl-meso-2,6-diaminopimeloyl-D-alanyl-D-alanine + UDP-N-acetyl-alpha-D-glucosamine <=> Undecaprenyl-diphospho-N-acetylmuramoyl-(N-acetylglucosamine)-L-alanyl-D-glutamyl-meso-2,6-diaminopimeloyl-D-alanyl-D-alanine + UDP (R05032, EC 2.4.1.227). Catalysed by UDP-N-acetylglucosamine--N-acetylmuramyl-(pentapeptide) pyrophosphoryl-undecaprenol N-acetylglucosamine transferase: murG (OA238_c25800).
  UDP-glucose <=> D-Glucose 1-phosphate. UDP-glucose + H2O <=> UMP + D-Glucose 1-phosphate (R00287, EC 3.6.1.9). Catalysed by nucleoside triphosphate diphosphatase: mazG.
  Cellobiose <=> D-Glucose. Cellobiose + H2O <=> 2 D-Glucose (R00306, EC 3.2.1.21). Catalysed by beta-glucosidase: bglA.
  Cellodextrin <=> Cellobiose. Cellodextrin + (n-2) H2O <=> (n-2) D-Glucose + Cellobiose (R02887, EC 3.2.1.21). Catalysed by beta-glucosidase: bglA.
  beta-D-Glucoside <=> D-Glucose. beta-D-Glucoside + H2O <=> D-Glucose + ROH (R03527, EC 3.2.1.21). Catalysed by beta-glucosidase: bglA.
  D-Glucuronolactone <=> D-Glucarate. D-Glucuronolactone + NAD+ + 2 H2O <=> D-Glucarate + NADH + H+ (R02957, EC 1.2.1.3). Catalysed by aldehyde dehydrogenase (NAD+): OA238_c31390, OA238_c34210, OA238_c35010, OA238_c44970, OA238_c47800.
  L-Lyxonate <=> 2-Dehydro-3-deoxy-L-arabinonate. L-Lyxonate <=> 2-Dehydro-3-deoxy-L-arabinonate + H2O (R12761, EC 4.2.1.176). Catalysed by L-lyxonate dehydratase: OA238_c12500.
  2-Dehydro-3-deoxy-L-arabinonate <=> 2,5-Dioxopentanoate. 2-Dehydro-3-deoxy-L-arabinonate <=> 2,5-Dioxopentanoate + H2O (R02278, EC 4.2.1.43). Catalysed by 2-keto-3-deoxy-L-arabinonate dehydratase: OA238_c12510.
  3-Dehydro-L-gulonate <=> 3-Dehydro-L-gulonate 6-phosphate. 3-Dehydro-L-gulonate + ATP <=> 3-Dehydro-L-gulonate 6-phosphate + ADP (R07127, EC 2.7.1.53). Catalysed by L-xylulokinase: OA238_c42230.
  L-Xylulose <=> L-Xylulose 5-phosphate. ATP + L-Xylulose <=> ADP + L-Xylulose 5-phosphate (R01901, EC 2.7.1.53). Catalysed by L-xylulokinase: OA238_c42230.
  L-Arabinonate <=> 2-Dehydro-3-deoxy-L-arabinonate. L-Arabinonate <=> 2-Dehydro-3-deoxy-L-arabinonate + H2O (R02522, EC 4.2.1.25). Catalysed by L-arabonate dehydrase: ilvD3 (OA238_c24300), ilvD2 (OA238_c48530).
  O-Succinyl-L-homoserine <=> 2-Oxobutanoate. O-Succinyl-L-homoserine + H2O <=> 2-Oxobutanoate + Succinate + Ammonia (R00999, EC 2.5.1.48). Catalysed by cystathionine gamma-synthase: OA238_c19360.
  O-Succinyl-L-homoserine <=> L-Homocysteine. O-Succinyl-L-homoserine + Hydrogen sulfide <=> L-Homocysteine + Succinate (R01288, EC 2.5.1.48, 2.5.1.-). Catalysed by cystathionine gamma-synthase: OA238_c19360; O-succinylhomoserine sulfhydrylase: metZ (OA238_c27130).
  Indole-3-acetaldehyde <=> Indole-3-acetate. Indole-3-acetaldehyde + NAD+ + H2O <=> Indole-3-acetate + NADH + H+ (R02678, EC 1.2.1.3). Catalysed by aldehyde dehydrogenase (NAD+): OA238_c31390, OA238_c34210, OA238_c35010, OA238_c44970, OA238_c47800.
  (Indol-3-yl)acetamide <=> Indole-3-acetate. (Indol-3-yl)acetamide + H2O <=> Indole-3-acetate + Ammonia (R03096, EC 3.5.1.4). Catalysed by amidase: amiE.
  (Indol-3-yl)acetamide <=> 3-Indoleacetonitrile. (Indol-3-yl)acetamide <=> 3-Indoleacetonitrile + H2O (R04020, EC 4.2.1.84). Catalysed by nitrile hydratase subunit alpha: OA238_c10400, OA238_c26170; nitrile hydratase subunit beta: OA238_c10410, OA238_c10420, OA238_c26160.
  L-Formylkynurenine <=> Formylanthranilate. L-Formylkynurenine + H2O <=> Formylanthranilate + L-Alanine (R03936, EC 3.7.1.3). Catalysed by kynureninase: kynU.
  Formylanthranilate <=> Anthranilate. Formylanthranilate + H2O <=> Formate + Anthranilate (R00988, EC 3.5.1.9). Catalysed by arylformamidase: OA238_c35110.
  Anthranilate <=> L-Kynurenine. L-Kynurenine + H2O <=> Anthranilate + L-Alanine (R00987, EC 3.7.1.3). Catalysed by kynureninase: kynU.
  3-Hydroxyanthranilate <=> Cinnavalininate. 2 3-Hydroxyanthranilate + 4 Oxygen <=> Cinnavalininate + 2 Superoxide + 2 Hydrogen peroxide + 2 H+ (R02670, EC 1.11.1.21). Catalysed by catalase-peroxidase: katG.
  Nicotinate D-ribonucleotide <=> Nicotinate. Nicotinate D-ribonucleotide + Diphosphate + ADP + Orthophosphate <=> Nicotinate + 5-Phospho-alpha-D-ribose 1-diphosphate + ATP + H2O + H+ (R01724, EC 6.3.4.21). Catalysed by nicotinate phosphoribosyltransferase: pncB (OA238_c00120).
  Nicotinate <=> Nicotinamide. Nicotinamide + H2O <=> Nicotinate + Ammonia (R01268, EC 3.5.1.19). Catalysed by nicotinamidase/pyrazinamidase: pncA (OA238_c00080).
  Nicotinate D-ribonucleotide <=> Deamino-NAD+. Deamino-NAD+ + H2O <=> AMP + Nicotinate D-ribonucleotide (R03004, EC 3.6.1.22, 3.6.1.9). Catalysed by NAD+ diphosphatase: OA238_c36240; nucleoside triphosphate diphosphatase: mazG.
  Nicotinate D-ribonucleotide <=> Nicotinate D-ribonucleoside. Nicotinate D-ribonucleotide + H2O <=> Nicotinate D-ribonucleoside + Orthophosphate (R03346, EC 3.1.3.5). Catalysed by 5'/3'-nucleotidase: surE; 5'-nucleotidase / UDP-sugar diphosphatase: OA238_c32940.
  Nicotinate D-ribonucleoside <=> Nicotinate. Nicotinate D-ribonucleoside + Orthophosphate <=> Nicotinate + alpha-D-Ribose 1-phosphate + H+ (R02295, EC 2.4.2.1). Catalysed by purine-nucleoside phosphorylase: OA238_c04480; purine-nucleoside phosphorylase: deoD.
  NAD+ <=> NADP+. ATP + NAD+ <=> ADP + NADP+ (R00104, EC 2.7.1.23). Catalysed by NAD+ kinase: OA238_c33240.
  NAD+ <=> NADP+. NADPH + NAD+ + H+ <=> NADP+ + NADH + H+ (R13176, EC 7.1.1.1). Catalysed by proton-translocating NAD(P)+ transhydrogenase subunit alpha: pntA1 (OA238_160p1190), pntA2 (OA238_c25440); proton-translocating NAD(P)+ transhydrogenase subunit beta: pntB1 (OA238_160p1200), pntB2 (OA238_c25430).
  dGDP <=> dGTP. dGTP + Pyruvate <=> dGDP + Phosphoenolpyruvate (R01858, EC 2.7.1.40). Catalysed by pyruvate kinase: pykF.
  dGDP <=> dGMP. ATP + dGMP <=> ADP + dGDP (R02090, EC 2.7.4.8). Catalysed by guanylate kinase: gmk.
  dCDP <=> dCMP. ATP + dCMP <=> ADP + dCDP (R01665, EC 2.7.4.25). Catalysed by CMP/dCMP kinase: cmk.
  L-Alanine <=> Pyruvate. L-Alanine + NAD+ + H2O <=> Pyruvate + Ammonia + NADH + H+ (R00396, EC 1.4.1.1). Catalysed by alanine dehydrogenase: ald (OA238_c02880).
  L-Alanine <=> D-Alanine (R00401, EC 5.1.1.1). Catalysed by alanine racemase: alr (OA238_c28170).
  2,3-Dihydroxytoluene <=> 2-Hydroxy-6-keto-2,4-heptadienoate. 2,3-Dihydroxytoluene + Oxygen <=> 2-Hydroxy-6-keto-2,4-heptadienoate (R04089, EC 1.13.11.2). Catalysed by catechol 2,3-dioxygenase: OA238_c04590.
  Formate <=> CO2. Formate + NAD+ <=> H+ + CO2 + NADH (R00519, EC 1.17.1.9). Catalysed by formate dehydrogenase major subunit: OA238_c08960, fdh (OA238_c09050); formate dehydrogenase iron-sulfur subunit: fdhB (OA238_c08970); formate dehydrogenase subunit gamma: OA238_c08980; formate dehydrogenase beta subunit: nuoEF (OA238_c09040).
  4-Guanidinobutanamide <=> 4-Guanidinobutanoate. 4-Guanidinobutanamide + H2O <=> 4-Guanidinobutanoate + Ammonia (R03180, EC 3.5.1.4). Catalysed by amidase: amiE.
  4-Guanidinobutanoate <=> 4-Aminobutanoate. 4-Guanidinobutanoate + H2O <=> 4-Aminobutanoate + Urea (R01990, EC 3.5.3.7). Catalysed by guanidinobutyrase: speB1 (OA238_c22730).
  5-Guanidino-2-oxopentanoate <=> 4-Guanidinobutanal. 5-Guanidino-2-oxopentanoate <=> 4-Guanidinobutanal + CO2 (R03178, EC 4.1.1.75). Catalysed by 5-guanidino-2-oxopentanoate decarboxylase: OA238_c27100.
  D-Arginine <=> 5-Guanidino-2-oxopentanoate. D-Arginine + 2-Oxo acid <=> 5-Guanidino-2-oxopentanoate + D-Amino acid (R02924, EC 2.6.1.21). Catalysed by D-alanine transaminase: dat.
  L-Arginine <=> 5-Guanidino-2-oxopentanoate. L-Arginine + Pyruvate <=> 5-Guanidino-2-oxopentanoate + L-Alanine (R08197, EC 2.6.1.84). Catalysed by arginine:pyruvate transaminase: aspC (OA238_c22200).
  Indole <=> L-Tryptophan. L-Serine + Indole <=> L-Tryptophan + H2O (R00674, EC 4.2.1.20). Catalysed by tryptophan synthase alpha chain: trpA; tryptophan synthase beta chain: trpB.
  Pyridoxal phosphate <=> Pyridoxamine phosphate. Pyridoxamine phosphate + H2O + Oxygen <=> Pyridoxal phosphate + Ammonia + Hydrogen peroxide (R00277, EC 1.4.3.5). Catalysed by pyridoxamine 5'-phosphate oxidase: pdxH, OA238_c29450.
  O-Phospho-L-serine <=> L-Cysteine. O-Phospho-L-serine + Hydrogen sulfide <=> L-Cysteine + Orthophosphate (R07274, EC 2.5.1.47). Catalysed by cysteine synthase: OA238_c20370.
  Thiamine <=> 5-(2-Hydroxyethyl)-4-methylthiazole + 4-Amino-5-hydroxymethyl-2-methylpyrimidine. Thiamine + H2O <=> 4-Amino-5-hydroxymethyl-2-methylpyrimidine + 5-(2-Hydroxyethyl)-4-methylthiazole + H+ (R02133, EC 3.5.99.2). Catalysed by thiaminase (transcriptional activator TenA): OA238_c15950, OA238_c18360, OA238_c18380, OA238_c39810, OA238_c39830.
  4-Amino-5-aminomethyl-2-methylpyrimidine <=> 4-Amino-5-hydroxymethyl-2-methylpyrimidine. 4-Amino-5-aminomethyl-2-methylpyrimidine + H2O <=> 4-Amino-5-hydroxymethyl-2-methylpyrimidine + Ammonia (R09993, EC 3.5.99.2). Catalysed by thiaminase (transcriptional activator TenA): OA238_c15950, OA238_c18360, OA238_c18380, OA238_c39810, OA238_c39830.
  Tryptamine <=> Indole-3-acetaldehyde. Tryptamine + H2O + Oxygen <=> Indole-3-acetaldehyde + Ammonia + Hydrogen peroxide (R02173, EC 1.4.3.4). Catalysed by monoamine oxidase: OA238_c17570, OA238_c43840.
  Thymine <=> Thymidine. Thymidine + Orthophosphate <=> Thymine + 2-Deoxy-D-ribose 1-phosphate (R01570, EC 2.4.2.4). Catalysed by thymidine phosphorylase: deoA (OA238_c33190).
  Thymidine <=> dTMP. ATP + Thymidine <=> ADP + dTMP (R01567, EC 2.7.1.21). Catalysed by thymidine kinase: tdk (OA238_c33880).
  dTTP <=> dTMP. dTTP + H2O <=> dTMP + Diphosphate (R11323, EC 3.6.1.9). Catalysed by nucleoside triphosphate diphosphatase: mazG.
  Thymidine <=> dTMP. dTMP + H2O <=> Thymidine + Orthophosphate (R01569, EC 3.1.3.5, 3.1.3.89). Catalysed by 5'/3'-nucleotidase: surE; 5'-nucleotidase: OA238_c41930; 5'-nucleotidase / UDP-sugar diphosphatase: OA238_c32940.
  3-Hydroxypimeloyl-CoA <=> 3-Oxopimeloyl-CoA. 3-Hydroxypimeloyl-CoA + NAD+ <=> 3-Oxopimeloyl-CoA + NADH + H+ (R05305, EC 1.1.1.35). Catalysed by 3-hydroxyacyl-CoA dehydrogenase / enoyl-CoA hydratase / 3-hydroxybutyryl-CoA epimerase: fadJ.
  Biotin <=> Biotinyl-5'-AMP. ATP + Biotin <=> Diphosphate + Biotinyl-5'-AMP (R01074, EC 6.3.4.15). Catalysed by BirA family transcriptional regulator, biotin operon repressor / biotin---[acetyl-CoA-carboxylase] ligase: OA238_c28520.
  Biotinyl-5'-AMP <=> Holo-[carboxylase]. Biotinyl-5'-AMP + Apo-[carboxylase] <=> AMP + Holo-[carboxylase] (R05145, EC 6.3.4.15). Catalysed by BirA family transcriptional regulator, biotin operon repressor / biotin---[acetyl-CoA-carboxylase] ligase: OA238_c28520.
  (S)-Ureidoglycine <=> (S)-Ureidoglycolate. (S)-Ureidoglycine + H2O <=> (S)-Ureidoglycolate + Ammonia (R05554, EC 3.5.3.26). Catalysed by (S)-ureidoglycine aminohydrolase: OA238_c05590.
  (S)-Ureidoglycolate <=> Urea. (S)-Ureidoglycolate <=> Glyoxylate + Urea (R00776, EC 4.3.2.3). Catalysed by ureidoglycolate lyase: allA (OA238_c05520).
  Urea <=> Urea-1-carboxylate. ATP + Urea + HCO3- <=> ADP + Orthophosphate + Urea-1-carboxylate (R00774, EC 6.3.4.6). Catalysed by urea/guanidine carboxylase: OA238_c42830.
  Urea <=> HCO3-. Urea + 2 H2O <=> HCO3- + 2 Ammonia (R13420, EC 3.5.1.5). Catalysed by urease subunit alpha: ureC1 (OA238_c03360); urease subunit beta: ureB1 (OA238_c03350); urease subunit gamma: ureA1 (OA238_c03340).
  HCO3- <=> CO2. HCO3- + H+ <=> CO2 + H2O (R10092, EC 4.2.1.1). Catalysed by carbonic anhydrase: cynT (OA238_c01070).
  Maltose <=> D-Glucose. Amylose + n D-Glucose <=> n Maltose (R05196, EC 2.4.1.25). Catalysed by 4-alpha-glucanotransferase: malQ.
  4a-Hydroxytetrahydrobiopterin <=> Dihydrobiopterin. 4a-Hydroxytetrahydrobiopterin <=> Dihydrobiopterin + H2O (R04734, EC 4.2.1.96). Catalysed by 4a-hydroxytetrahydrobiopterin dehydratase: OA238_c01450.
  L-Ornithine <=> L-Proline. L-Ornithine <=> L-Proline + Ammonia (R00671, EC 4.3.1.12). Catalysed by ornithine cyclodeaminase: arcB (OA238_c21340).
  Naringenin <=> Naringenin 7-O-beta-D-glucoside. Naringenin 7-O-beta-D-glucoside + H2O <=> Naringenin + beta-D-Glucose (R13081, EC 3.2.1.21). Catalysed by beta-glucosidase: bglA.
  Tyramine <=> 4-Hydroxyphenylacetaldehyde. Tyramine + H2O + Oxygen <=> 4-Hydroxyphenylacetaldehyde + Ammonia + Hydrogen peroxide (R02382, EC 1.4.3.4). Catalysed by monoamine oxidase: OA238_c17570, OA238_c43840.
  (2R)-3-Sulfolactate <=> 3-Sulfopyruvate. (2R)-3-Sulfolactate + NADP+ <=> 3-Sulfopyruvate + NADPH + H+ (R07137, EC 1.1.1.338). Catalysed by (2R)-3-sulfolactate dehydrogenase (NADP+): OA238_c06130.
  (S)-4-Hydroxymandelonitrile <=> Dhurrin. Dhurrin + H2O <=> (S)-4-Hydroxymandelonitrile + beta-D-Glucose (R10035, EC 3.2.1.21). Catalysed by beta-glucosidase: bglA.
  Reduced FMN <=> Dimethylbenzimidazole. Reduced FMN + Oxygen <=> Dimethylbenzimidazole + D-Erythrose 4-phosphate + H2O (R09083, EC 1.13.11.79). Catalysed by 5,6-dimethylbenzimidazole synthase: bluB (OA238_c14410).
  S-(Hydroxymethyl)glutathione <=> S-Formylglutathione. S-(Hydroxymethyl)glutathione + NAD+ <=> S-Formylglutathione + NADH + H+ (R06983, EC 1.1.1.284). Catalysed by S-(hydroxymethyl)glutathione dehydrogenase / alcohol dehydrogenase: adhI, OA238_c30730.
  S-Formylglutathione <=> Formate. S-Formylglutathione + H2O <=> Formate + Glutathione (R00527, EC 3.1.2.12). Catalysed by S-formylglutathione hydrolase: yeiG (OA238_c01160).
  Methylamine <=> N-Methyl-L-glutamate. Methylamine + L-Glutamate <=> Ammonia + N-Methyl-L-glutamate (R01586, EC 2.1.1.21). Catalysed by methylamine---glutamate N-methyltransferase subunit A: OA238_c26790; methylamine---glutamate N-methyltransferase subunit B: OA238_c26800; methylamine---glutamate N-methyltransferase subunit C: OA238_c18150, OA238_c26810.
  N-Methyl-L-glutamate <=> Formaldehyde. N-Methyl-L-glutamate + Acceptor + H2O <=> L-Glutamate + Formaldehyde + Reduced acceptor (R00609, EC 1.5.99.5). Catalysed by methylglutamate dehydrogenase subunit A: soxB1 (OA238_c05800), soxB3 (OA238_c26540); methylglutamate dehydrogenase subunit B: soxD2 (OA238_c26550); methylglutamate dehydrogenase subunit C: OA238_c05810, soxA2 (OA238_c26560); methylglutamate dehydrogenase subunit D: OA238_c05820, soxG (OA238_c26570).
  Dimethylamine <=> Methylamine. Dimethylamine + H2O + Electron-transferring flavoprotein <=> Methylamine + Formaldehyde + Reduced electron-transferring flavoprotein (R01588, EC 1.5.8.1). Catalysed by dimethylamine/trimethylamine dehydrogenase: tmd1 (OA238_c47830), tmd2 (OA238_c47840), tmd3 (OA238_c47850).
  Trimethylamine <=> Dimethylamine. Trimethylamine + H2O + Electron-transferring flavoprotein <=> Dimethylamine + Formaldehyde + Reduced electron-transferring flavoprotein (R02511, EC 1.5.8.2). Catalysed by dimethylamine/trimethylamine dehydrogenase: tmd1, tmd2, tmd3.
  Trimethylamine <=> Trimethylamine N-oxide. Trimethylamine + NADPH + H+ + Oxygen <=> Trimethylamine N-oxide + NADP+ + H2O (R05623, EC 1.14.13.148). Catalysed by trimethylamine monooxygenase: OA238_c26840.
  D-Galacturonate <=> D-Galactaro-1,5-lactone. D-Galacturonate + NAD+ <=> D-Galactaro-1,5-lactone + NADH + H+ (R10841, EC 1.1.1.203). Catalysed by uronate dehydrogenase: OA238_c34970.
  D-Galactaro-1,4-lactone <=> 5-Dehydro-4-deoxy-D-glucarate (R10847, EC 5.5.1.27). Catalysed by D-galactarolactone cycloisomerase: OA238_c47540, OA238_c47610.
  Molybdoenzyme molybdenum cofactor <=> Guanylyl molybdenum cofactor. Molybdoenzyme molybdenum cofactor + GTP <=> Guanylyl molybdenum cofactor + Diphosphate (R11581, EC 2.7.7.77). Catalysed by molybdenum cofactor guanylyltransferase: mobA (OA238_c09010), OA238_c37750.
  Molybdoenzyme molybdenum cofactor <=> Cytidylyl molybdenum cofactor. Molybdoenzyme molybdenum cofactor + CTP <=> Cytidylyl molybdenum cofactor + Diphosphate (R11582, EC 2.7.7.76). Catalysed by molybdenum cofactor cytidylyltransferase: OA238_c17700, OA238_c19950.
  Dopamine <=> 3,4-Dihydroxyphenylacetaldehyde. Dopamine + H2O + Oxygen <=> 3,4-Dihydroxyphenylacetaldehyde + Ammonia + Hydrogen peroxide (R04300, EC 1.4.3.4). Catalysed by monoamine oxidase: OA238_c17570, OA238_c43840.
  3-Methoxytyramine <=> 3-Methoxy-4-hydroxyphenylacetaldehyde. 3-Methoxytyramine + H2O + Oxygen <=> 3-Methoxy-4-hydroxyphenylacetaldehyde + Hydrogen peroxide + Ammonia (R04890, EC 1.4.3.4). Catalysed by monoamine oxidase: OA238_c17570, OA238_c43840.
  5-Oxoproline <=> L-Glutamate. ATP + 5-Oxoproline + 2 H2O <=> ADP + Orthophosphate + L-Glutamate (R00251, EC 3.5.2.9). Catalysed by 5-oxoprolinase (ATP-hydrolysing): OA238_c36050; 5-oxoprolinase (ATP-hydrolysing) subunit A: OA238_c42860.
  Propanoate <=> Propanoyl-CoA. ATP + Propanoate + CoA <=> AMP + Diphosphate + Propanoyl-CoA (R00925, EC 6.2.1.1, 6.2.1.17). Catalysed by acetyl-CoA synthetase: acsA1, acsA2; propionyl-CoA synthetase: prpE (OA238_c33230).
  Propanoate <=> Propanoyl-CoA. Acetyl-CoA + Propanoate <=> Acetate + Propanoyl-CoA (R00928, EC 2.8.3.1). Catalysed by propionate CoA-transferase: pct.
  Propanoate <=> Propanoyl phosphate. ATP + Propanoate <=> ADP + Propanoyl phosphate (R01353, EC 2.7.2.1). Catalysed by acetate kinase: ackA.
  myo-Inositol 4-phosphate <=> myo-Inositol. myo-Inositol 4-phosphate + H2O <=> myo-Inositol + Orthophosphate (R01186, EC 3.1.3.25). Catalysed by myo-inositol-1(or 4)-monophosphatase: suhB, OA238_c41420.
  4-Aminobutyraldehyde <=> 4-Aminobutanoate. 4-Aminobutyraldehyde + NADP+ + H2O <=> 4-Aminobutanoate + NADPH + H+ (R01986, EC 1.2.1.3). Catalysed by aldehyde dehydrogenase (NAD+): OA238_c31390, OA238_c34210, OA238_c35010, OA238_c44970, OA238_c47800.
  4-Aminobutyraldehyde <=> 4-Aminobutanoate. 4-Aminobutyraldehyde + NAD+ + H2O <=> 4-Aminobutanoate + NADH + H+ (R02549, EC 1.2.1.3). Catalysed by aldehyde dehydrogenase (NAD+): OA238_c31390, OA238_c34210, OA238_c35010, OA238_c44970, OA238_c47800.
  Putrescine <=> 4-Aminobutyraldehyde. Putrescine + Pyruvate <=> 4-Aminobutyraldehyde + L-Alanine (R08714, EC 2.6.1.113). Catalysed by putrescine---pyruvate transaminase: OA238_c19480, OA238_c43820.
  5-Hydroxy-N-formylkynurenine <=> 5-Hydroxykynurenine. 5-Hydroxy-N-formylkynurenine + H2O <=> 5-Hydroxykynurenine + Formate (R04911, EC 3.5.1.9). Catalysed by arylformamidase: OA238_c35110.
  L-Noradrenaline <=> 3,4-Dihydroxymandelaldehyde. L-Noradrenaline + H2O + Oxygen <=> 3,4-Dihydroxymandelaldehyde + Ammonia + Hydrogen peroxide (R02532, EC 1.4.3.4). Catalysed by monoamine oxidase: OA238_c17570, OA238_c43840.
  3,4-Dihydroxymandelaldehyde <=> L-Adrenaline. L-Adrenaline + H2O + Oxygen <=> 3,4-Dihydroxymandelaldehyde + Methylamine + Hydrogen peroxide (R02919, EC 1.4.3.4). Catalysed by monoamine oxidase: OA238_c17570, OA238_c43840.
  L-Metanephrine <=> 3-Methoxy-4-hydroxyphenylglycolaldehyde. L-Metanephrine + H2O + Oxygen <=> 3-Methoxy-4-hydroxyphenylglycolaldehyde + Hydrogen peroxide + Methylamine (R04894, EC 1.4.3.4). Catalysed by monoamine oxidase: OA238_c17570, OA238_c43840.
  3,4-Dihydroxymandelaldehyde <=> 3,4-Dihydroxyphenylethyleneglycol. 3,4-Dihydroxyphenylethyleneglycol + NAD+ <=> 3,4-Dihydroxymandelaldehyde + NADH + H+ (R04880, EC 1.1.1.1). Catalysed by S-(hydroxymethyl)glutathione dehydrogenase / alcohol dehydrogenase: adhI, OA238_c30730.
  L-Normetanephrine <=> 3-Methoxy-4-hydroxyphenylglycolaldehyde. L-Normetanephrine + H2O + Oxygen <=> 3-Methoxy-4-hydroxyphenylglycolaldehyde + Ammonia + Hydrogen peroxide (R04893, EC 1.4.3.4). Catalysed by monoamine oxidase: OA238_c17570, OA238_c43840.
  Creatine <=> Sarcosine. Creatine + H2O <=> Sarcosine + Urea (R01566, EC 3.5.3.3). Catalysed by creatinase: OA238_c34120.
  Creatinine <=> N-Methylhydantoin. Creatinine + H2O <=> N-Methylhydantoin + Ammonia (R02922, EC 3.5.4.21). Catalysed by cytosine/creatinine deaminase: OA238_c34540.
  N-Methylhydantoin <=> N-Carbamoylsarcosine. ATP + N-Methylhydantoin + 2 H2O <=> ADP + Orthophosphate + N-Carbamoylsarcosine (R03187, EC 3.5.2.14). Catalysed by N-methylhydantoinase A: OA238_c03960; N-methylhydantoinase B: OA238_c03950, OA238_c42040.
  L-Glutamate 5-semialdehyde <=> L-Glutamate. L-Glutamate 5-semialdehyde + NAD+ + H2O <=> L-Glutamate + NADH + H+ (R00245, EC 1.2.1.88). Catalysed by RHH-type transcriptional regulator, proline utilization regulon repressor / proline dehydrogenase / delta 1-pyrroline-5-carboxylate dehydrogenase: putA.
  3'-Phosphoadenylyl sulfate <=> Adenylyl sulfate. 3'-Phosphoadenylyl sulfate + H2O <=> Adenylyl sulfate + Orthophosphate (R00508, EC 3.1.3.7). Catalysed by 3'(2'), 5'-bisphosphate nucleotidase: cysQ (OA238_c43950).
  D-Galactose <=> D-Galactono-1,4-lactone. D-Galactose + NAD+ <=> D-Galactono-1,4-lactone + NADH + H+ (R01094, EC 1.1.1.48). Catalysed by D-galactose 1-dehydrogenase: gal (OA238_c48520).
  D-Galactose <=> D-Galactono-1,4-lactone. D-Galactose + NADP+ <=> D-Galactono-1,4-lactone + NADPH + H+ (R01097, EC 1.1.1.48). Catalysed by D-galactose 1-dehydrogenase: gal.
  Raffinose <=> Sucrose. Raffinose + H2O <=> D-Galactose + Sucrose (R01103, EC 3.2.1.22). Catalysed by alpha-galactosidase: rafA (OA238_c35990).
  Melibiose <=> D-Glucose. Melibiose + H2O <=> D-Galactose + D-Glucose (R01101, EC 3.2.1.22). Catalysed by alpha-galactosidase: rafA.
  D-Gal alpha 1->6D-Gal alpha 1->6D-Glucose <=> D-Galactose. D-Gal alpha 1->6D-Gal alpha 1->6D-Glucose + H2O <=> D-Galactose + Melibiose (R05549, EC 3.2.1.22). Catalysed by alpha-galactosidase: rafA.
  Raffinose <=> Stachyose. Stachyose + H2O <=> Raffinose + D-Galactose (R03634, EC 3.2.1.22). Catalysed by alpha-galactosidase: rafA.
  sn-Glycerol 3-phosphate <=> Glycerone phosphate. sn-Glycerol 3-phosphate + NAD+ <=> Glycerone phosphate + NADH + H+ (R00842, EC 1.1.1.94). Catalysed by glycerol-3-phosphate dehydrogenase (NAD(P)+): gpsA (OA238_c41690).
  sn-Glycerol 3-phosphate <=> Glycerone phosphate. sn-Glycerol 3-phosphate + NADP+ <=> Glycerone phosphate + NADPH + H+ (R00844, EC 1.1.1.94). Catalysed by glycerol-3-phosphate dehydrogenase (NAD(P)+): gpsA.
  sn-Glycerol 3-phosphate <=> Glycerol. ATP + Glycerol <=> ADP + sn-Glycerol 3-phosphate (R00847, EC 2.7.1.30). Catalysed by glycerol kinase: glpK (OA238_c00420).
  sn-Glycerol 3-phosphate <=> Glycerone phosphate. sn-Glycerol 3-phosphate + FAD <=> Glycerone phosphate + FADH2 (R00848, EC 1.1.5.3). Catalysed by glycerol-3-phosphate dehydrogenase: glpD1 (OA238_c00360), glpD3 (OA238_c42240), OA238_c43380.
  sn-Glycerol 3-phosphate <=> 1-Acyl-sn-glycerol 3-phosphate. Acyl phosphate + sn-Glycerol 3-phosphate <=> 1-Acyl-sn-glycerol 3-phosphate + Orthophosphate (R12241, EC 2.3.1.275). Catalysed by acyl phosphate:glycerol-3-phosphate acyltransferase: OA238_c37560.
  1,2-Diacyl-sn-glycerol <=> Phosphatidate. ATP + 1,2-Diacyl-sn-glycerol <=> ADP + Phosphatidate (R02240, EC 2.7.1.107). Catalysed by diacylglycerol kinase (ATP): OA238_c33540.
  N-Acetyl-D-glucosamine 6-phosphate <=> D-Glucosamine 6-phosphate. N-Acetyl-D-glucosamine 6-phosphate + H2O <=> D-Glucosamine 6-phosphate + Acetate (R02059, EC 3.5.1.25). Catalysed by N-acetylglucosamine-6-phosphate deacetylase: nagA (OA238_c26590).
  Lactosylceramide <=> Globotriaosylceramide. H2O + Globotriaosylceramide <=> D-Galactose + Lactosylceramide (R05961, EC 3.2.1.22). Catalysed by alpha-galactosidase: rafA.
  CDP-diacylglycerol <=> Phosphatidylglycerophosphate. CDP-diacylglycerol + sn-Glycerol 3-phosphate <=> CMP + Phosphatidylglycerophosphate (R01801, EC 2.7.8.5). Catalysed by CDP-diacylglycerol---glycerol-3-phosphate 3-phosphatidyltransferase: OA238_c37910.
  Phosphatidylglycerophosphate <=> Phosphatidylglycerol. Phosphatidylglycerophosphate + H2O <=> Phosphatidylglycerol + Orthophosphate (R02029, EC 3.1.3.27). Catalysed by phosphatidylglycerophosphatase A: pgpA (OA238_c19150).
  CDP-diacylglycerol + Phosphatidylglycerol <=> Cardiolipin. Phosphatidylglycerol + CDP-diacylglycerol <=> Cardiolipin + CMP (R02030, EC 2.7.8.41). Catalysed by cardiolipin synthase (CMP-forming): OA238_c37910.
  D-Glucose 6-phosphate <=> D-Glucose. ATP + D-Glucose <=> ADP + D-Glucose 6-phosphate (R00299, EC 2.7.1.2). Catalysed by glucokinase: glk1, glk2.
  D-Glucose 6-phosphate <=> D-Fructose 6-phosphate (R00771, EC 5.3.1.9). Catalysed by glucose-6-phosphate isomerase: pgi.
  D-Ornithine <=> 5-Amino-2-oxopentanoic acid. D-Ornithine + 2-Oxo acid <=> 5-Amino-2-oxopentanoic acid + D-Amino acid (R02459, EC 2.6.1.21). Catalysed by D-alanine transaminase: dat.
  Glutathione <=> Cys-Gly. Glutathione + H2O <=> Cys-Gly + L-Glutamate (R00494, EC 3.4.19.13). Catalysed by gamma-glutamyltranspeptidase / glutathione hydrolase: OA238_c40980.
  Cys-Gly <=> Glycine + L-Cysteine. Cys-Gly + H2O <=> L-Cysteine + Glycine (R00899, EC 3.4.11.1, 3.4.11.2). Catalysed by leucyl aminopeptidase: OA238_c01090, pepA (OA238_c22620); aminopeptidase N: pepN (OA238_c25550).
  Glutathione <=> (5-L-Glutamyl)-L-amino acid. Glutathione + L-Amino acid <=> Cys-Gly + (5-L-Glutamyl)-L-amino acid (R01262, EC 2.3.2.2). Catalysed by gamma-glutamyltranspeptidase / glutathione hydrolase: OA238_c40980.
  Glutathione <=> R-S-Glutathione. RX + Glutathione <=> Halide + R-S-Glutathione (R03522, EC 2.5.1.18). Catalysed by glutathione S-transferase: OA238_160p0120, OA238_c11270, OA238_c12720, OA238_c33050, OA238_c38960, OA238_c45840, OA238_c46900, OA238_c47220, OA238_c47240.
  R-S-Glutathione <=> R-S-Cysteinylglycine. R-S-Glutathione + H2O <=> R-S-Cysteinylglycine + L-Glutamate (R03916, EC 2.3.2.2). Catalysed by gamma-glutamyltranspeptidase / glutathione hydrolase: OA238_c40980.
  R-S-Cysteinylglycine <=> S-Substituted L-cysteine. R-S-Cysteinylglycine + H2O <=> S-Substituted L-cysteine + Glycine (R04951, EC 3.4.11.1, 3.4.11.2). Catalysed by leucyl aminopeptidase: OA238_c01090, pepA; aminopeptidase N: pepN.
